Cardiolipin Biosynthesis CL(i-14:0/15:0/18:0/i-22:0) (SMP0312164)

Organism: Mus musculus
Category: Metabolite Pathway / Metabolic

Reactions among these elements:
1. Dihydroxyacetone phosphate + NADH => Glycerol 3-phosphate + NAD; catalyst: Glycerol-3-phosphate dehydrogenase [NAD(+)], cytoplasmic (Gpd1)
2. Isotetradecanoyl-CoA + Glycerol 3-phosphate => Coenzyme A + LysoPA(i-14:0/0:0); catalyst: Glycerol-3-phosphate acyltransferase

Proteins:
Glycerol-3-phosphate dehydrogenase [NAD(+)], cytoplasmic (Gpd1, P13707); Glycerol-3-phosphate dehydrogenase [NAD(+)], cytoplasmic (Gpd1, Q5DTS5); 1-Acyl-sn-glycerol-3-phosphate acyltransferase epsilon (Agpat5, Q9D1E8); 1-acyl-sn-glycerol-3-phosphate acyltransferase epsilon (Agpat5, Q8CGN6); Phosphatidate cytidylyltransferase 2 (Cds2, Q99L43); Phosphatidate cytidylyltransferase 2 (Cds2, Q6NSU1); CDP-diacylglycerol--glycerol-3-phosphate 3-phosphatidyltransferase, mitochondrial (Pgs1, Q8BHF7); CDP-diacylglycerol--glycerol-3-phosphate 3-phosphatidyltransferase, mitochondrial (Pgs1, Q8R4R7); Phosphatidylglycerophosphatase and protein-tyrosine phosphatase 1 (Ptpmt1, Q66GT5); Phosphatidylglycerophosphatase and protein-tyrosine phosphatase 1 (Ptpmt1, Q9D622); Glycerol-3-phosphate acyltransferase; Cardiolipin synthase

Genes in the diagram:
Gpam, Crls1

Metabolites:
Coenzyme A; Cytidine monophosphate; Cytidine triphosphate; Dihydroxyacetone phosphate; Glycerol 3-phosphate; Hydrogen Ion; Isotetradecanoyl-CoA; LysoPA(i-14:0/0:0); NAD; NADH; Pentadecanoyl-CoA; PG(16:0/16:0); Phosphate; Pyrophosphate; Water

Description:
Cardiolipin (CL) is an important component of the inner mitochondrial membrane where it constitutes about 20% of the total lipid composition. It is essential for the optimal function of numerous enzymes that are involved in mitochondrial energy metabolism (Wikipedia). Cardiolipin biosynthesis occurs mainly in the mitochondria, but there also exists an alternative synthesis route for CDP-diacylglycerol that takes place in the endoplasmic reticulum. This second route may supplement this pathway. All membrane-localized enzymes are coloured dark green in the image. First, dihydroxyacetone phosphate (or glycerone phosphate) from glycolysis is used by the cytosolic enzyme glycerol-3-phosphate dehydrogenase [NAD(+)] to synthesize sn-glycerol 3-phosphate. Second, the mitochondrial outer membrane enzyme glycerol-3-phosphate acyltransferase esterifies an acyl-group to the sn-1 position of sn-glycerol 3-phosphate to form 1-acyl-sn-glycerol 3-phosphate (lysophosphatidic acid or LPA). Third, the enzyme 1-acyl-sn-glycerol-3-phosphate acyltransferase converts LPA into phosphatidic acid (PA or 1,2-diacyl-sn-glycerol 3-phosphate) by esterifying an acyl-group to the sn-2 position of the glycerol backbone. PA is then transferred to the inner mitochondrial membrane to continue cardiolipin synthesis. Fourth, magnesium-dependent phosphatidate cytidylyltransferase catalyzes the conversion of PA into CDP-diacylglycerol. Fifth, CDP-diacylglycerol--glycerol-3-phosphate 3-phosphatidyltransferase synthesizes phosphatidylglycerophosphate (PGP). Sixth, phosphatidylglycerophosphatase and protein-tyrosine phosphatase dephosphorylates PGP to form phosphatidylglycerol (PG). Last, cardiolipin synthase catalyzes the synthesis of cardiolipin by transferring a phosphatidyl group from a second CDP-diacylglycerol to PG. It requires a divalent metal cation cofactor.

References:
PMID 3027100, PMID 3755721, PMID 3015943, PMID 1721057, PMID 16682971, PMID 16141072